Pathway: Fatty acid biosynthesis - Shewanella baltica OS223
KEGG pathway sbp00061
Organism: Shewanella baltica OS223 (Prokaryotes > Bacteria > other Gammaproteobacteria > Shewanella)
Projected from a reference pathway through KEGG orthologs, so not all of it need apply to this organism.
Class: Metabolism > Lipid metabolism

## Fatty acid biosynthesis, elongation (module M00083, complete in this genome)
1) Acetyl-[acyl-carrier protein] + Malonyl-[acyl-carrier protein] => Acetoacetyl-[acp]. Acetyl-[acyl-carrier protein] + Malonyl-[acyl-carrier protein] <=> Acetoacetyl-[acp] + CO2 + Acyl-carrier protein (R04355, EC 2.3.1.179, 2.3.1.41). Catalysed by 3-oxoacyl-[acyl-carrier-protein] synthase I: Sbal223_1613, Sbal223_0338; 3-oxoacyl-[acyl-carrier-protein] synthase II: Sbal223_2571, Sbal223_0335.
2) Acetoacetyl-[acp] <=> (3R)-3-Hydroxybutanoyl-[acyl-carrier protein]. (3R)-3-Hydroxybutanoyl-[acyl-carrier protein] + NADP+ <=> Acetoacetyl-[acp] + NADPH + H+ (R04533, EC 1.1.1.100). Catalysed by 3-oxoacyl-[acyl-carrier protein] reductase: Sbal223_4155, Sbal223_2573, Sbal223_2850, Sbal223_0336.
3) (3R)-3-Hydroxybutanoyl-[acyl-carrier protein] <=> But-2-enoyl-[acyl-carrier protein]. (3R)-3-Hydroxybutanoyl-[acyl-carrier protein] <=> But-2-enoyl-[acyl-carrier protein] + H2O (R04428, EC 4.2.1.59). Catalysed by 3-hydroxyacyl-[acyl-carrier protein] dehydratase / trans-2-decenoyl-[acyl-carrier protein] isomerase: Sbal223_1779; 3-hydroxyacyl-[acyl-carrier-protein] dehydratase: Sbal223_2891.
4) But-2-enoyl-[acyl-carrier protein] <=> Butyryl-[acp]. Butyryl-[acp] + NAD+ <=> But-2-enoyl-[acyl-carrier protein] + NADH + H+ (R04429, EC 1.3.1.9). Catalysed by enoyl-[acyl-carrier protein] reductase / trans-2-enoyl-CoA reductase (NAD+): Sbal223_2744.
5) Butyryl-[acp] + Malonyl-[acyl-carrier protein] => 3-Oxohexanoyl-[acp]. Butyryl-[acp] + Malonyl-[acyl-carrier protein] <=> 3-Oxohexanoyl-[acp] + CO2 + Acyl-carrier protein (R04952, EC 2.3.1.179, 2.3.1.41). Catalysed by 3-oxoacyl-[acyl-carrier-protein] synthase I: Sbal223_1613, Sbal223_0338; 3-oxoacyl-[acyl-carrier-protein] synthase II: Sbal223_2571, Sbal223_0335.
6) 3-Oxohexanoyl-[acp] <=> (3R)-3-Hydroxyhexanoyl-[acyl-carrier protein]. (3R)-3-Hydroxyhexanoyl-[acyl-carrier protein] + NADP+ <=> 3-Oxohexanoyl-[acp] + NADPH + H+ (R04953, EC 1.1.1.100). Catalysed by 3-oxoacyl-[acyl-carrier protein] reductase: Sbal223_4155, Sbal223_2573, Sbal223_2850, Sbal223_0336.
7) (3R)-3-Hydroxyhexanoyl-[acyl-carrier protein] <=> trans-Hex-2-enoyl-[acp]. (3R)-3-Hydroxyhexanoyl-[acyl-carrier protein] <=> trans-Hex-2-enoyl-[acp] + H2O (R04954, EC 4.2.1.59). Catalysed by 3-hydroxyacyl-[acyl-carrier protein] dehydratase / trans-2-decenoyl-[acyl-carrier protein] isomerase: Sbal223_1779; 3-hydroxyacyl-[acyl-carrier-protein] dehydratase: Sbal223_2891.
8) trans-Hex-2-enoyl-[acp] <=> Hexanoyl-[acp]. Hexanoyl-[acp] + NAD+ <=> trans-Hex-2-enoyl-[acp] + NADH + H+ (R04955, EC 1.3.1.9). Catalysed by enoyl-[acyl-carrier protein] reductase / trans-2-enoyl-CoA reductase (NAD+): Sbal223_2744.
9) Hexanoyl-[acp] + Malonyl-[acyl-carrier protein] => 3-Oxooctanoyl-[acp]. Hexanoyl-[acp] + Malonyl-[acyl-carrier protein] <=> 3-Oxooctanoyl-[acp] + CO2 + Acyl-carrier protein (R04957, EC 2.3.1.179, 2.3.1.41). Catalysed by 3-oxoacyl-[acyl-carrier-protein] synthase I: Sbal223_1613, Sbal223_0338; 3-oxoacyl-[acyl-carrier-protein] synthase II: Sbal223_2571, Sbal223_0335.
10) 3-Oxooctanoyl-[acp] <=> (3R)-3-Hydroxyoctanoyl-[acyl-carrier protein]. (3R)-3-Hydroxyoctanoyl-[acyl-carrier protein] + NADP+ <=> 3-Oxooctanoyl-[acp] + NADPH + H+ (R04536, EC 1.1.1.100). Catalysed by 3-oxoacyl-[acyl-carrier protein] reductase: Sbal223_4155, Sbal223_2573, Sbal223_2850, Sbal223_0336.
11) (3R)-3-Hydroxyoctanoyl-[acyl-carrier protein] <=> trans-Oct-2-enoyl-[acp]. (3R)-3-Hydroxyoctanoyl-[acyl-carrier protein] <=> trans-Oct-2-enoyl-[acp] + H2O (R04537, EC 4.2.1.59). Catalysed by 3-hydroxyacyl-[acyl-carrier protein] dehydratase / trans-2-decenoyl-[acyl-carrier protein] isomerase: Sbal223_1779; 3-hydroxyacyl-[acyl-carrier-protein] dehydratase: Sbal223_2891.
12) trans-Oct-2-enoyl-[acp] <=> Octanoyl-[acp]. Octanoyl-[acp] + NAD+ <=> trans-Oct-2-enoyl-[acp] + NADH + H+ (R04958, EC 1.3.1.9). Catalysed by enoyl-[acyl-carrier protein] reductase / trans-2-enoyl-CoA reductase (NAD+): Sbal223_2744.
13) Octanoyl-[acp] + Malonyl-[acyl-carrier protein] => 3-Oxodecanoyl-[acp]. Octanoyl-[acp] + Malonyl-[acyl-carrier protein] <=> 3-Oxodecanoyl-[acp] + CO2 + Acyl-carrier protein (R04960, EC 2.3.1.179, 2.3.1.41). Catalysed by 3-oxoacyl-[acyl-carrier-protein] synthase I: Sbal223_1613, Sbal223_0338; 3-oxoacyl-[acyl-carrier-protein] synthase II: Sbal223_2571, Sbal223_0335.
14) 3-Oxodecanoyl-[acp] <=> (3R)-3-Hydroxydecanoyl-[acyl-carrier protein]. (3R)-3-Hydroxydecanoyl-[acyl-carrier protein] + NADP+ <=> 3-Oxodecanoyl-[acp] + NADPH (R04534, EC 1.1.1.100). Catalysed by 3-oxoacyl-[acyl-carrier protein] reductase: Sbal223_4155, Sbal223_2573, Sbal223_2850, Sbal223_0336.
15) (3R)-3-Hydroxydecanoyl-[acyl-carrier protein] <=> trans-Dec-2-enoyl-[acp]. (3R)-3-Hydroxydecanoyl-[acyl-carrier protein] <=> trans-Dec-2-enoyl-[acp] + H2O (R04535, EC 4.2.1.59). Catalysed by 3-hydroxyacyl-[acyl-carrier protein] dehydratase / trans-2-decenoyl-[acyl-carrier protein] isomerase: Sbal223_1779; 3-hydroxyacyl-[acyl-carrier-protein] dehydratase: Sbal223_2891.
16) trans-Dec-2-enoyl-[acp] <=> Decanoyl-[acp]. Decanoyl-[acp] + NAD+ <=> trans-Dec-2-enoyl-[acp] + NADH + H+ (R04961, EC 1.3.1.9). Catalysed by enoyl-[acyl-carrier protein] reductase / trans-2-enoyl-CoA reductase (NAD+): Sbal223_2744.
17) Decanoyl-[acp] + Malonyl-[acyl-carrier protein] => 3-Oxododecanoyl-[acp]. Decanoyl-[acp] + Malonyl-[acyl-carrier protein] <=> 3-Oxododecanoyl-[acp] + CO2 + Acyl-carrier protein (R04963, EC 2.3.1.179, 2.3.1.41). Catalysed by 3-oxoacyl-[acyl-carrier-protein] synthase I: Sbal223_1613, Sbal223_0338; 3-oxoacyl-[acyl-carrier-protein] synthase II: Sbal223_2571, Sbal223_0335.
18) 3-Oxododecanoyl-[acp] <=> (3R)-3-Hydroxydodecanoyl-[acyl-carrier protein]. (3R)-3-Hydroxydodecanoyl-[acyl-carrier protein] + NADP+ <=> 3-Oxododecanoyl-[acp] + NADPH + H+ (R04964, EC 1.1.1.100). Catalysed by 3-oxoacyl-[acyl-carrier protein] reductase: Sbal223_4155, Sbal223_2573, Sbal223_2850, Sbal223_0336.
19) (3R)-3-Hydroxydodecanoyl-[acyl-carrier protein] <=> trans-Dodec-2-enoyl-[acp]. (3R)-3-Hydroxydodecanoyl-[acyl-carrier protein] <=> trans-Dodec-2-enoyl-[acp] + H2O (R04965, EC 4.2.1.59). Catalysed by 3-hydroxyacyl-[acyl-carrier protein] dehydratase / trans-2-decenoyl-[acyl-carrier protein] isomerase: Sbal223_1779; 3-hydroxyacyl-[acyl-carrier-protein] dehydratase: Sbal223_2891.
20) trans-Dodec-2-enoyl-[acp] <=> Dodecanoyl-[acyl-carrier protein]. Dodecanoyl-[acyl-carrier protein] + NAD+ <=> trans-Dodec-2-enoyl-[acp] + NADH + H+ (R04724, EC 1.3.1.9). Catalysed by enoyl-[acyl-carrier protein] reductase / trans-2-enoyl-CoA reductase (NAD+): Sbal223_2744.
21) Dodecanoyl-[acyl-carrier protein] + Malonyl-[acyl-carrier protein] => 3-Oxotetradecanoyl-[acp]. Dodecanoyl-[acyl-carrier protein] + Malonyl-[acyl-carrier protein] <=> 3-Oxotetradecanoyl-[acp] + CO2 + Acyl-carrier protein (R04726, EC 2.3.1.179, 2.3.1.41). Catalysed by 3-oxoacyl-[acyl-carrier-protein] synthase I: Sbal223_1613, Sbal223_0338; 3-oxoacyl-[acyl-carrier-protein] synthase II: Sbal223_2571, Sbal223_0335.
22) 3-Oxotetradecanoyl-[acp] <=> (3R)-3-Hydroxytetradecanoyl-[acyl-carrier protein]. (3R)-3-Hydroxytetradecanoyl-[acyl-carrier protein] + NADP+ <=> 3-Oxotetradecanoyl-[acp] + NADPH + H+ (R04566, EC 1.1.1.100). Catalysed by 3-oxoacyl-[acyl-carrier protein] reductase: Sbal223_4155, Sbal223_2573, Sbal223_2850, Sbal223_0336.
23) (3R)-3-Hydroxytetradecanoyl-[acyl-carrier protein] <=> trans-Tetradec-2-enoyl-[acp]. (3R)-3-Hydroxytetradecanoyl-[acyl-carrier protein] <=> trans-Tetradec-2-enoyl-[acp] + H2O (R04568, EC 4.2.1.59). Catalysed by 3-hydroxyacyl-[acyl-carrier protein] dehydratase / trans-2-decenoyl-[acyl-carrier protein] isomerase: Sbal223_1779; 3-hydroxyacyl-[acyl-carrier-protein] dehydratase: Sbal223_2891.
24) trans-Tetradec-2-enoyl-[acp] <=> Tetradecanoyl-[acp]. Tetradecanoyl-[acp] + NAD+ <=> trans-Tetradec-2-enoyl-[acp] + NADH + H+ (R04966, EC 1.3.1.9). Catalysed by enoyl-[acyl-carrier protein] reductase / trans-2-enoyl-CoA reductase (NAD+): Sbal223_2744.
25) Tetradecanoyl-[acp] + Malonyl-[acyl-carrier protein] => 3-Oxohexadecanoyl-[acp]. Tetradecanoyl-[acp] + Malonyl-[acyl-carrier protein] <=> 3-Oxohexadecanoyl-[acp] + CO2 + Acyl-carrier protein (R04968, EC 2.3.1.179, 2.3.1.41). Catalysed by 3-oxoacyl-[acyl-carrier-protein] synthase I: Sbal223_1613, Sbal223_0338; 3-oxoacyl-[acyl-carrier-protein] synthase II: Sbal223_2571, Sbal223_0335.
26) 3-Oxohexadecanoyl-[acp] <=> (3R)-3-Hydroxypalmitoyl-[acyl-carrier protein]. (3R)-3-Hydroxypalmitoyl-[acyl-carrier protein] + NADP+ <=> 3-Oxohexadecanoyl-[acp] + NADPH + H+ (R04543, EC 1.1.1.100). Catalysed by 3-oxoacyl-[acyl-carrier protein] reductase: Sbal223_4155, Sbal223_2573, Sbal223_2850, Sbal223_0336.
27) (3R)-3-Hydroxypalmitoyl-[acyl-carrier protein] <=> trans-Hexadec-2-enoyl-[acp]. (3R)-3-Hydroxypalmitoyl-[acyl-carrier protein] <=> trans-Hexadec-2-enoyl-[acp] + H2O (R04544, EC 4.2.1.59). Catalysed by 3-hydroxyacyl-[acyl-carrier protein] dehydratase / trans-2-decenoyl-[acyl-carrier protein] isomerase: Sbal223_1779; 3-hydroxyacyl-[acyl-carrier-protein] dehydratase: Sbal223_2891.
28) trans-Hexadec-2-enoyl-[acp] <=> Hexadecanoyl-[acp]. Hexadecanoyl-[acp] + NAD+ <=> trans-Hexadec-2-enoyl-[acp] + NADH + H+ (R04969, EC 1.3.1.9). Catalysed by enoyl-[acyl-carrier protein] reductase / trans-2-enoyl-CoA reductase (NAD+): Sbal223_2744.

## Fatty acid biosynthesis, initiation (module M00082, partly present)
1) Acetyl-CoA <=> Malonyl-CoA. ATP + Acetyl-CoA + HCO3- <=> ADP + Orthophosphate + Malonyl-CoA (R00742, EC 6.4.1.2). Catalysed by acetyl-CoA carboxylase biotin carboxyl carrier protein: Sbal223_3799.
2) Malonyl-CoA => Malonyl-[acyl-carrier protein]. Malonyl-CoA + Acyl-carrier protein <=> CoA + Malonyl-[acyl-carrier protein] (R01626, EC 2.3.1.39). Catalysed by [acyl-carrier-protein] S-malonyltransferase: Sbal223_2574.
3) From the substrate of step 1: Acetyl-CoA => Acetyl-[acyl-carrier protein]. Reaction R01624. No gene is listed for this step.
4) Acetyl-[acyl-carrier protein] + Malonyl-[acyl-carrier protein] => Acetoacetyl-[acp]. Reaction R04355 (Sbal223_1613, Sbal223_0338, Sbal223_2571, Sbal223_0335), as in step 1 of module M00083.
- Alternative to steps 3-4: Acetyl-CoA + Malonyl-[acyl-carrier protein] => Acetoacetyl-[acp]. Acetyl-CoA + Malonyl-[acyl-carrier protein] <=> Acetoacetyl-[acp] + CoA + CO2 (R10707, EC 2.3.1.180). Catalysed by 3-oxoacyl-[acyl-carrier-protein] synthase III: Sbal223_2575, Sbal223_1715.

## Further reactions
- Hexadecanoic acid => Palmitoyl-CoA. ATP + Hexadecanoic acid + CoA <=> AMP + Palmitoyl-CoA + Diphosphate (R01280, EC 6.2.1.3). Catalysed by long-chain-fatty-acid---CoA ligase: Sbal223_2428, Sbal223_3334, Sbal223_0077, Sbal223_0359.
- Acyl-[acyl-carrier protein] + Malonyl-[acyl-carrier protein] => 3-Oxoacyl-[acyl-carrier protein]. Acyl-[acyl-carrier protein] + Malonyl-[acyl-carrier protein] <=> 3-Oxoacyl-[acyl-carrier protein] + CO2 + Acyl-carrier protein (R02768, EC 2.3.1.179, 2.3.1.41). Catalysed by 3-oxoacyl-[acyl-carrier-protein] synthase I: Sbal223_1613, Sbal223_0338; 3-oxoacyl-[acyl-carrier-protein] synthase II: Sbal223_2571, Sbal223_0335.
- 3-Oxoacyl-[acyl-carrier protein] <=> (3R)-3-Hydroxyacyl-[acyl-carrier protein]. (3R)-3-Hydroxyacyl-[acyl-carrier protein] + NADP+ <=> 3-Oxoacyl-[acyl-carrier protein] + NADPH + H+ (R02767, EC 1.1.1.100). Catalysed by 3-oxoacyl-[acyl-carrier protein] reductase: Sbal223_4155, Sbal223_2573, Sbal223_2850, Sbal223_0336.
- (3R)-3-Hydroxyacyl-[acyl-carrier protein] <=> trans-2,3-Dehydroacyl-[acyl-carrier protein]. (3R)-3-Hydroxyacyl-[acyl-carrier protein] <=> trans-2,3-Dehydroacyl-[acyl-carrier protein] + H2O (R10208, EC 4.2.1.59). Catalysed by 3-hydroxyacyl-[acyl-carrier protein] dehydratase / trans-2-decenoyl-[acyl-carrier protein] isomerase: Sbal223_1779; 3-hydroxyacyl-[acyl-carrier-protein] dehydratase: Sbal223_2891.
- trans-2,3-Dehydroacyl-[acyl-carrier protein] <=> Acyl-[acyl-carrier protein]. Acyl-[acyl-carrier protein] + NAD+ <=> trans-2,3-Dehydroacyl-[acyl-carrier protein] + NADH + H+ (R01403, EC 1.3.1.9). Catalysed by enoyl-[acyl-carrier protein] reductase / trans-2-enoyl-CoA reductase (NAD+): Sbal223_2744.
- Hexadecanoyl-[acp] + Malonyl-[acyl-carrier protein] => 3-Oxostearoyl-[acp]. Hexadecanoyl-[acp] + Malonyl-[acyl-carrier protein] <=> 3-Oxostearoyl-[acp] + Acyl-carrier protein + CO2 (R07762, EC 2.3.1.179, 2.3.1.41). Catalysed by 3-oxoacyl-[acyl-carrier-protein] synthase I: Sbal223_1613, Sbal223_0338; 3-oxoacyl-[acyl-carrier-protein] synthase II: Sbal223_2571, Sbal223_0335.
- 3-Oxostearoyl-[acp] <=> (3R)-3-Hydroxyoctadecanoyl-[acyl-carrier protein]. 3-Oxostearoyl-[acp] + NADPH + H+ <=> (3R)-3-Hydroxyoctadecanoyl-[acyl-carrier protein] + NADP+ (R07763, EC 1.1.1.100). Catalysed by 3-oxoacyl-[acyl-carrier protein] reductase: Sbal223_4155, Sbal223_2573, Sbal223_2850, Sbal223_0336.
- (3R)-3-Hydroxyoctadecanoyl-[acyl-carrier protein] <=> (2E)-Octadecenoyl-[acp]. (3R)-3-Hydroxyoctadecanoyl-[acyl-carrier protein] <=> (2E)-Octadecenoyl-[acp] + H2O (R07764, EC 2.3.1.-, 4.2.1.-). Catalysed by 3-hydroxyacyl-[acyl-carrier-protein] dehydratase: Sbal223_2891.
- trans-Dec-2-enoyl-[acp] <=> cis-Dec-3-enoyl-[acp] (R07639, EC 5.3.3.14). Catalysed by 3-hydroxyacyl-[acyl-carrier protein] dehydratase / trans-2-decenoyl-[acyl-carrier protein] isomerase: Sbal223_1779.
- Long-chain fatty acid => Long-chain acyl-CoA. ATP + Long-chain fatty acid + CoA <=> AMP + Diphosphate + Long-chain acyl-CoA (R00390, EC 6.2.1.3). Catalysed by long-chain-fatty-acid---CoA ligase: Sbal223_2428, Sbal223_3334, Sbal223_0077, Sbal223_0359.

## Other genes on the map
- Sbal223_0349: phosphopantetheine-binding protein [K02078]
- Sbal223_0350: acyl carrier protein, putative [K02078]
- Sbal223_2572: acyl carrier protein [K02078]

## Modules complete in this genome
- beta-Oxidation, acyl-CoA synthesis (M00086)
- Fatty acid biosynthesis, elongation (M00083)
